AGORA2 Campylobacter coli BIGS0003: Pyruvate metabolism
Organism: Campylobacter coli BIGS0003
12 reactions and 14 genes.

reaction | equation | compartment | EC | gene rule | PMID
ACCOACL: Acetyl-CoA:carbon-dioxide ligase (ADP-forming) | Acetyl-CoA + Carboxybiotin-carboxyl-carrier protein => Holocarboxylase (biotin covalent bound to Lys residue of apoC) + Malonyl-CoA | cytosol | 6.4.1.2 | IC04_RS0106325 and IC04_RS0105190 | -
ACKr: acetate kinase | Acetate + ATP <=> Acetyl phosphate + ADP | cytosol | 2.7.2.1 | IC04_RS0100345 or WP_038842278.1 | -
PTAr: phosphotransacetylase | Acetyl-CoA + phosphate <=> Acetyl phosphate + CoA | cytosol | 2.3.1.8 | IC04_RS0100350 or WP_020974981.1 | -
ACTNR: (R)-Acetoin racemase | (R)-Acetoin <=> (S)-Acetoin | cytosol | - | WP_038855302.1 or IC04_RS0105160 | -
AHGDH: (S)-alpha-hydroxyglutarate dehydrogenase | NAD+ + (S)-2-Hydroxyglutarate <=> 2-Oxoglutarate + H+ + NADH | cytosol | - | WP_038855387.1 | -
ALCD19: alcohol dehydrogenase (glycerol) | D-Glyceraldehyde + H+ + NADH <=> Glycerol + NAD+ | cytosol | 1.1.1.1 | WP_038855747.1 or IC04_RS0104970 | -
LDH_D: D-Lactate Dehydrogenase | D-lactate + NAD+ <=> H+ + NADH + Pyruvate | cytosol | 1.1.1.28 | - | -
POR4: Pyruvate-flavodoxin oxidoreductase (EC 1.2.7.-) | Acetyl-CoA + CO2 + Reduced ferredoxin <=> CoA + Oxidized ferredoxin + H+ + Pyruvate | cytosol | 1.2.7.1 | IC04_RS0101270 | -
L_LACD: L-Lactate dehydrogenase, irreversible | 2 Ferricytochrome c + L-lactate => 2 Ferrocytochrome C + 2 H+ + Pyruvate | cytosol | - | IC04_RS0104870 | -
L_LACD2: L-Lactate dehydrogenase (ubiquinone) | L-lactate + Ubiquinone-8 => Pyruvate + Ubiquinol-8 | cytosol | 1.1.2.3 | IC04_RS0104870 | -
L_LACD3: L-Lactate dehydrogenase (menaquinone) | L-lactate + Menaquinone 8 => Menaquinol 8 + Pyruvate | cytosol | 1.1.2.3 | IC04_RS0104870 | -
ME2: Malic Enzyme (NADP) | L-malate + NADP+ => CO2 + NADPH + Pyruvate | cytosol | 1.1.1.40 | IC04_RS0107680 | -